A KEGG organism pathway
Organism: Shewanella sp. MR-4 (Prokaryotes > Bacteria > other Gammaproteobacteria > Shewanella)
Projected from a reference pathway through KEGG orthologs, so not all of it need apply to this organism.

Reaction sequence 1
1) Acetyl-[acyl-carrier protein] + Malonyl-[acyl-carrier protein] => Acetoacetyl-[acp]. Acetyl-[acyl-carrier protein] + Malonyl-[acyl-carrier protein] <=> Acetoacetyl-[acp] + CO2 + Acyl-carrier protein (R04355, EC 2.3.1.179, 2.3.1.41). Catalysed by 3-oxoacyl-[acyl-carrier-protein] synthase I: Shewmr4_0338, Shewmr4_1422; 3-oxoacyl-[acyl-carrier-protein] synthase II: Shewmr4_0335, Shewmr4_2394.
2) Acetoacetyl-[acp] => (3R)-3-Hydroxybutanoyl-[acyl-carrier protein]. (3R)-3-Hydroxybutanoyl-[acyl-carrier protein] + NADP+ <=> Acetoacetyl-[acp] + NADPH + H+ (R04533, EC 1.1.1.100). Catalysed by 3-oxoacyl-[acyl-carrier protein] reductase: Shewmr4_0336, Shewmr4_2396, Shewmr4_2591.
3) (3R)-3-Hydroxybutanoyl-[acyl-carrier protein] => But-2-enoyl-[acyl-carrier protein]. (3R)-3-Hydroxybutanoyl-[acyl-carrier protein] <=> But-2-enoyl-[acyl-carrier protein] + H2O (R04428, EC 4.2.1.59). Catalysed by 3-hydroxyacyl-[acyl-carrier protein] dehydratase / trans-2-decenoyl-[acyl-carrier protein] isomerase: Shewmr4_1545; 3-hydroxyacyl-[acyl-carrier-protein] dehydratase: Shewmr4_2630.
4) But-2-enoyl-[acyl-carrier protein] => Butyryl-[acp]. Butyryl-[acp] + NAD+ <=> But-2-enoyl-[acyl-carrier protein] + NADH + H+ (R04429, EC 1.3.1.9). Catalysed by enoyl-[acyl-carrier protein] reductase / trans-2-enoyl-CoA reductase (NAD+): Shewmr4_2489.
5) Butyryl-[acp] + Malonyl-[acyl-carrier protein] => 3-Oxohexanoyl-[acp]. Butyryl-[acp] + Malonyl-[acyl-carrier protein] <=> 3-Oxohexanoyl-[acp] + CO2 + Acyl-carrier protein (R04952, EC 2.3.1.179, 2.3.1.41). Catalysed by 3-oxoacyl-[acyl-carrier-protein] synthase I: Shewmr4_0338, Shewmr4_1422; 3-oxoacyl-[acyl-carrier-protein] synthase II: Shewmr4_0335, Shewmr4_2394.
6) 3-Oxohexanoyl-[acp] => (3R)-3-Hydroxyhexanoyl-[acyl-carrier protein]. (3R)-3-Hydroxyhexanoyl-[acyl-carrier protein] + NADP+ <=> 3-Oxohexanoyl-[acp] + NADPH + H+ (R04953, EC 1.1.1.100). Catalysed by 3-oxoacyl-[acyl-carrier protein] reductase: Shewmr4_0336, Shewmr4_2396, Shewmr4_2591.
7) (3R)-3-Hydroxyhexanoyl-[acyl-carrier protein] => trans-Hex-2-enoyl-[acp]. (3R)-3-Hydroxyhexanoyl-[acyl-carrier protein] <=> trans-Hex-2-enoyl-[acp] + H2O (R04954, EC 4.2.1.59). Catalysed by 3-hydroxyacyl-[acyl-carrier protein] dehydratase / trans-2-decenoyl-[acyl-carrier protein] isomerase: Shewmr4_1545; 3-hydroxyacyl-[acyl-carrier-protein] dehydratase: Shewmr4_2630.
8) trans-Hex-2-enoyl-[acp] => Hexanoyl-[acp]. Hexanoyl-[acp] + NAD+ <=> trans-Hex-2-enoyl-[acp] + NADH + H+ (R04955, EC 1.3.1.9). Catalysed by enoyl-[acyl-carrier protein] reductase / trans-2-enoyl-CoA reductase (NAD+): Shewmr4_2489.
9) Hexanoyl-[acp] + Malonyl-[acyl-carrier protein] => 3-Oxooctanoyl-[acp]. Hexanoyl-[acp] + Malonyl-[acyl-carrier protein] <=> 3-Oxooctanoyl-[acp] + CO2 + Acyl-carrier protein (R04957, EC 2.3.1.179, 2.3.1.41). Catalysed by 3-oxoacyl-[acyl-carrier-protein] synthase I: Shewmr4_0338, Shewmr4_1422; 3-oxoacyl-[acyl-carrier-protein] synthase II: Shewmr4_0335, Shewmr4_2394.
10) 3-Oxooctanoyl-[acp] => (3R)-3-Hydroxyoctanoyl-[acyl-carrier protein]. (3R)-3-Hydroxyoctanoyl-[acyl-carrier protein] + NADP+ <=> 3-Oxooctanoyl-[acp] + NADPH + H+ (R04536, EC 1.1.1.100). Catalysed by 3-oxoacyl-[acyl-carrier protein] reductase: Shewmr4_0336, Shewmr4_2396, Shewmr4_2591.
11) (3R)-3-Hydroxyoctanoyl-[acyl-carrier protein] => trans-Oct-2-enoyl-[acp]. (3R)-3-Hydroxyoctanoyl-[acyl-carrier protein] <=> trans-Oct-2-enoyl-[acp] + H2O (R04537, EC 4.2.1.59). Catalysed by 3-hydroxyacyl-[acyl-carrier protein] dehydratase / trans-2-decenoyl-[acyl-carrier protein] isomerase: Shewmr4_1545; 3-hydroxyacyl-[acyl-carrier-protein] dehydratase: Shewmr4_2630.
12) trans-Oct-2-enoyl-[acp] => Octanoyl-[acp]. Octanoyl-[acp] + NAD+ <=> trans-Oct-2-enoyl-[acp] + NADH + H+ (R04958, EC 1.3.1.9). Catalysed by enoyl-[acyl-carrier protein] reductase / trans-2-enoyl-CoA reductase (NAD+): Shewmr4_2489.
13) Octanoyl-[acp] + Malonyl-[acyl-carrier protein] => 3-Oxodecanoyl-[acp]. Octanoyl-[acp] + Malonyl-[acyl-carrier protein] <=> 3-Oxodecanoyl-[acp] + CO2 + Acyl-carrier protein (R04960, EC 2.3.1.179, 2.3.1.41). Catalysed by 3-oxoacyl-[acyl-carrier-protein] synthase I: Shewmr4_0338, Shewmr4_1422; 3-oxoacyl-[acyl-carrier-protein] synthase II: Shewmr4_0335, Shewmr4_2394.
14) 3-Oxodecanoyl-[acp] => (3R)-3-Hydroxydecanoyl-[acyl-carrier protein]. (3R)-3-Hydroxydecanoyl-[acyl-carrier protein] + NADP+ <=> 3-Oxodecanoyl-[acp] + NADPH (R04534, EC 1.1.1.100). Catalysed by 3-oxoacyl-[acyl-carrier protein] reductase: Shewmr4_0336, Shewmr4_2396, Shewmr4_2591.
15) (3R)-3-Hydroxydecanoyl-[acyl-carrier protein] => trans-Dec-2-enoyl-[acp]. (3R)-3-Hydroxydecanoyl-[acyl-carrier protein] <=> trans-Dec-2-enoyl-[acp] + H2O (R04535, EC 4.2.1.59). Catalysed by 3-hydroxyacyl-[acyl-carrier protein] dehydratase / trans-2-decenoyl-[acyl-carrier protein] isomerase: Shewmr4_1545; 3-hydroxyacyl-[acyl-carrier-protein] dehydratase: Shewmr4_2630.
16) trans-Dec-2-enoyl-[acp] => Decanoyl-[acp]. Decanoyl-[acp] + NAD+ <=> trans-Dec-2-enoyl-[acp] + NADH + H+ (R04961, EC 1.3.1.9). Catalysed by enoyl-[acyl-carrier protein] reductase / trans-2-enoyl-CoA reductase (NAD+): Shewmr4_2489.
17) Decanoyl-[acp] + Malonyl-[acyl-carrier protein] => 3-Oxododecanoyl-[acp]. Decanoyl-[acp] + Malonyl-[acyl-carrier protein] <=> 3-Oxododecanoyl-[acp] + CO2 + Acyl-carrier protein (R04963, EC 2.3.1.179, 2.3.1.41). Catalysed by 3-oxoacyl-[acyl-carrier-protein] synthase I: Shewmr4_0338, Shewmr4_1422; 3-oxoacyl-[acyl-carrier-protein] synthase II: Shewmr4_0335, Shewmr4_2394.
18) 3-Oxododecanoyl-[acp] => (3R)-3-Hydroxydodecanoyl-[acyl-carrier protein]. (3R)-3-Hydroxydodecanoyl-[acyl-carrier protein] + NADP+ <=> 3-Oxododecanoyl-[acp] + NADPH + H+ (R04964, EC 1.1.1.100). Catalysed by 3-oxoacyl-[acyl-carrier protein] reductase: Shewmr4_0336, Shewmr4_2396, Shewmr4_2591.
19) (3R)-3-Hydroxydodecanoyl-[acyl-carrier protein] => trans-Dodec-2-enoyl-[acp]. (3R)-3-Hydroxydodecanoyl-[acyl-carrier protein] <=> trans-Dodec-2-enoyl-[acp] + H2O (R04965, EC 4.2.1.59). Catalysed by 3-hydroxyacyl-[acyl-carrier protein] dehydratase / trans-2-decenoyl-[acyl-carrier protein] isomerase: Shewmr4_1545; 3-hydroxyacyl-[acyl-carrier-protein] dehydratase: Shewmr4_2630.
20) trans-Dodec-2-enoyl-[acp] => Dodecanoyl-[acyl-carrier protein]. Dodecanoyl-[acyl-carrier protein] + NAD+ <=> trans-Dodec-2-enoyl-[acp] + NADH + H+ (R04724, EC 1.3.1.9). Catalysed by enoyl-[acyl-carrier protein] reductase / trans-2-enoyl-CoA reductase (NAD+): Shewmr4_2489.
21) Dodecanoyl-[acyl-carrier protein] + Malonyl-[acyl-carrier protein] => 3-Oxotetradecanoyl-[acp]. Dodecanoyl-[acyl-carrier protein] + Malonyl-[acyl-carrier protein] <=> 3-Oxotetradecanoyl-[acp] + CO2 + Acyl-carrier protein (R04726, EC 2.3.1.179, 2.3.1.41). Catalysed by 3-oxoacyl-[acyl-carrier-protein] synthase I: Shewmr4_0338, Shewmr4_1422; 3-oxoacyl-[acyl-carrier-protein] synthase II: Shewmr4_0335, Shewmr4_2394.
22) 3-Oxotetradecanoyl-[acp] => (3R)-3-Hydroxytetradecanoyl-[acyl-carrier protein]. (3R)-3-Hydroxytetradecanoyl-[acyl-carrier protein] + NADP+ <=> 3-Oxotetradecanoyl-[acp] + NADPH + H+ (R04566, EC 1.1.1.100). Catalysed by 3-oxoacyl-[acyl-carrier protein] reductase: Shewmr4_0336, Shewmr4_2396, Shewmr4_2591.
23) (3R)-3-Hydroxytetradecanoyl-[acyl-carrier protein] => trans-Tetradec-2-enoyl-[acp]. (3R)-3-Hydroxytetradecanoyl-[acyl-carrier protein] <=> trans-Tetradec-2-enoyl-[acp] + H2O (R04568, EC 4.2.1.59). Catalysed by 3-hydroxyacyl-[acyl-carrier protein] dehydratase / trans-2-decenoyl-[acyl-carrier protein] isomerase: Shewmr4_1545; 3-hydroxyacyl-[acyl-carrier-protein] dehydratase: Shewmr4_2630.
24) trans-Tetradec-2-enoyl-[acp] => Tetradecanoyl-[acp]. Tetradecanoyl-[acp] + NAD+ <=> trans-Tetradec-2-enoyl-[acp] + NADH + H+ (R04966, EC 1.3.1.9). Catalysed by enoyl-[acyl-carrier protein] reductase / trans-2-enoyl-CoA reductase (NAD+): Shewmr4_2489.
25) Tetradecanoyl-[acp] + Malonyl-[acyl-carrier protein] => 3-Oxohexadecanoyl-[acp]. Tetradecanoyl-[acp] + Malonyl-[acyl-carrier protein] <=> 3-Oxohexadecanoyl-[acp] + CO2 + Acyl-carrier protein (R04968, EC 2.3.1.179, 2.3.1.41). Catalysed by 3-oxoacyl-[acyl-carrier-protein] synthase I: Shewmr4_0338, Shewmr4_1422; 3-oxoacyl-[acyl-carrier-protein] synthase II: Shewmr4_0335, Shewmr4_2394.
26) 3-Oxohexadecanoyl-[acp] => (3R)-3-Hydroxypalmitoyl-[acyl-carrier protein]. (3R)-3-Hydroxypalmitoyl-[acyl-carrier protein] + NADP+ <=> 3-Oxohexadecanoyl-[acp] + NADPH + H+ (R04543, EC 1.1.1.100). Catalysed by 3-oxoacyl-[acyl-carrier protein] reductase: Shewmr4_0336, Shewmr4_2396, Shewmr4_2591.
27) (3R)-3-Hydroxypalmitoyl-[acyl-carrier protein] => trans-Hexadec-2-enoyl-[acp]. (3R)-3-Hydroxypalmitoyl-[acyl-carrier protein] <=> trans-Hexadec-2-enoyl-[acp] + H2O (R04544, EC 4.2.1.59). Catalysed by 3-hydroxyacyl-[acyl-carrier protein] dehydratase / trans-2-decenoyl-[acyl-carrier protein] isomerase: Shewmr4_1545; 3-hydroxyacyl-[acyl-carrier-protein] dehydratase: Shewmr4_2630.
28) trans-Hexadec-2-enoyl-[acp] => Hexadecanoyl-[acp]. Hexadecanoyl-[acp] + NAD+ <=> trans-Hexadec-2-enoyl-[acp] + NADH + H+ (R04969, EC 1.3.1.9). Catalysed by enoyl-[acyl-carrier protein] reductase / trans-2-enoyl-CoA reductase (NAD+): Shewmr4_2489.

Reaction sequence 2 (genes listed for only part of it)
1) Palmitoyl-CoA => trans-Hexadec-2-enoyl-CoA. Palmitoyl-CoA + FAD <=> trans-Hexadec-2-enoyl-CoA + FADH2 (R01279, EC 1.3.99.-). Catalysed by acyl-CoA dehydrogenase: Shewmr4_2049, Shewmr4_2146.
2) trans-Hexadec-2-enoyl-CoA <=> (S)-3-Hydroxyhexadecanoyl-CoA. (S)-3-Hydroxyhexadecanoyl-CoA <=> trans-Hexadec-2-enoyl-CoA + H2O (R04738, EC 4.2.1.17). Catalysed by 3-hydroxyacyl-CoA dehydrogenase / enoyl-CoA hydratase / 3-hydroxybutyryl-CoA epimerase: Shewmr4_1408; 3-hydroxyacyl-CoA dehydrogenase / enoyl-CoA hydratase / 3-hydroxybutyryl-CoA epimerase / enoyl-CoA isomerase: Shewmr4_0018.
3) (S)-3-Hydroxyhexadecanoyl-CoA <=> 3-Oxopalmitoyl-CoA. (S)-3-Hydroxyhexadecanoyl-CoA + NAD+ <=> 3-Oxopalmitoyl-CoA + NADH + H+ (R04737, EC 1.1.1.35). Catalysed by 3-hydroxyacyl-CoA dehydrogenase / enoyl-CoA hydratase / 3-hydroxybutyryl-CoA epimerase: Shewmr4_1408; 3-hydroxyacyl-CoA dehydrogenase / enoyl-CoA hydratase / 3-hydroxybutyryl-CoA epimerase / enoyl-CoA isomerase: Shewmr4_0018.
4) 3-Oxopalmitoyl-CoA <=> Tetradecanoyl-CoA + Acetyl-CoA. Tetradecanoyl-CoA + Acetyl-CoA <=> CoA + 3-Oxopalmitoyl-CoA (R03991, EC 2.3.1.16). Catalysed by acetyl-CoA acyltransferase: Shewmr4_0017, Shewmr4_1407.
5) Tetradecanoyl-CoA => trans-Tetradec-2-enoyl-CoA. Tetradecanoyl-CoA + FAD <=> trans-Tetradec-2-enoyl-CoA + FADH2 (R03990, EC 1.3.99.-). Catalysed by acyl-CoA dehydrogenase: Shewmr4_2049, Shewmr4_2146.
6) trans-Tetradec-2-enoyl-CoA <=> (S)-3-Hydroxytetradecanoyl-CoA. (S)-3-Hydroxytetradecanoyl-CoA <=> trans-Tetradec-2-enoyl-CoA + H2O (R04740, EC 4.2.1.17). Catalysed by 3-hydroxyacyl-CoA dehydrogenase / enoyl-CoA hydratase / 3-hydroxybutyryl-CoA epimerase: Shewmr4_1408; 3-hydroxyacyl-CoA dehydrogenase / enoyl-CoA hydratase / 3-hydroxybutyryl-CoA epimerase / enoyl-CoA isomerase: Shewmr4_0018.
7) (S)-3-Hydroxytetradecanoyl-CoA <=> 3-Oxotetradecanoyl-CoA. (S)-3-Hydroxytetradecanoyl-CoA + NAD+ <=> 3-Oxotetradecanoyl-CoA + NADH (R04739, EC 1.1.1.35). Catalysed by 3-hydroxyacyl-CoA dehydrogenase / enoyl-CoA hydratase / 3-hydroxybutyryl-CoA epimerase: Shewmr4_1408; 3-hydroxyacyl-CoA dehydrogenase / enoyl-CoA hydratase / 3-hydroxybutyryl-CoA epimerase / enoyl-CoA isomerase: Shewmr4_0018.
8) 3-Oxotetradecanoyl-CoA <=> Lauroyl-CoA + Acetyl-CoA. Lauroyl-CoA + Acetyl-CoA <=> CoA + 3-Oxotetradecanoyl-CoA (R03858, EC 2.3.1.16). Catalysed by acetyl-CoA acyltransferase: Shewmr4_0017, Shewmr4_1407.
9) Lauroyl-CoA => 2-trans-Dodecenoyl-CoA. Lauroyl-CoA + FAD <=> 2-trans-Dodecenoyl-CoA + FADH2 (R03857, EC 1.3.99.-). Catalysed by acyl-CoA dehydrogenase: Shewmr4_2049, Shewmr4_2146.
10) 2-trans-Dodecenoyl-CoA <=> (S)-3-Hydroxydodecanoyl-CoA. (S)-3-Hydroxydodecanoyl-CoA <=> 2-trans-Dodecenoyl-CoA + H2O (R04170, EC 4.2.1.17). Catalysed by 3-hydroxyacyl-CoA dehydrogenase / enoyl-CoA hydratase / 3-hydroxybutyryl-CoA epimerase: Shewmr4_1408; 3-hydroxyacyl-CoA dehydrogenase / enoyl-CoA hydratase / 3-hydroxybutyryl-CoA epimerase / enoyl-CoA isomerase: Shewmr4_0018.
11) (S)-3-Hydroxydodecanoyl-CoA <=> 3-Oxododecanoyl-CoA. (S)-3-Hydroxydodecanoyl-CoA + NAD+ <=> 3-Oxododecanoyl-CoA + NADH + H+ (R04741, EC 1.1.1.35). Catalysed by 3-hydroxyacyl-CoA dehydrogenase / enoyl-CoA hydratase / 3-hydroxybutyryl-CoA epimerase: Shewmr4_1408; 3-hydroxyacyl-CoA dehydrogenase / enoyl-CoA hydratase / 3-hydroxybutyryl-CoA epimerase / enoyl-CoA isomerase: Shewmr4_0018.
12) 3-Oxododecanoyl-CoA <=> Decanoyl-CoA + Acetyl-CoA. Decanoyl-CoA + Acetyl-CoA <=> CoA + 3-Oxododecanoyl-CoA (R04742, EC 2.3.1.16). Catalysed by acetyl-CoA acyltransferase: Shewmr4_0017, Shewmr4_1407.
13) Decanoyl-CoA => trans-Dec-2-enoyl-CoA. Decanoyl-CoA + FAD <=> trans-Dec-2-enoyl-CoA + FADH2 (R04754, EC 1.3.99.-). Catalysed by acyl-CoA dehydrogenase: Shewmr4_2049, Shewmr4_2146.
14) trans-Dec-2-enoyl-CoA <=> (S)-Hydroxydecanoyl-CoA. (S)-Hydroxydecanoyl-CoA <=> trans-Dec-2-enoyl-CoA + H2O (R04744, EC 4.2.1.17). Catalysed by 3-hydroxyacyl-CoA dehydrogenase / enoyl-CoA hydratase / 3-hydroxybutyryl-CoA epimerase: Shewmr4_1408; 3-hydroxyacyl-CoA dehydrogenase / enoyl-CoA hydratase / 3-hydroxybutyryl-CoA epimerase / enoyl-CoA isomerase: Shewmr4_0018.
15) (S)-Hydroxydecanoyl-CoA <=> 3-Oxodecanoyl-CoA. Reaction R04743. No gene is listed for this step.
16) 3-Oxodecanoyl-CoA <=> Octanoyl-CoA + Acetyl-CoA. Octanoyl-CoA + Acetyl-CoA <=> CoA + 3-Oxodecanoyl-CoA (R03778, EC 2.3.1.16). Catalysed by acetyl-CoA acyltransferase: Shewmr4_0017, Shewmr4_1407.
17) Octanoyl-CoA => trans-Oct-2-enoyl-CoA. Octanoyl-CoA + FAD <=> trans-Oct-2-enoyl-CoA + FADH2 (R03777, EC 1.3.99.-). Catalysed by acyl-CoA dehydrogenase: Shewmr4_2049, Shewmr4_2146.
18) trans-Oct-2-enoyl-CoA <=> (S)-3-Hydroxyoctanoyl-CoA. (S)-3-Hydroxyoctanoyl-CoA <=> trans-Oct-2-enoyl-CoA + H2O (R04746, EC 4.2.1.17). Catalysed by 3-hydroxyacyl-CoA dehydrogenase / enoyl-CoA hydratase / 3-hydroxybutyryl-CoA epimerase: Shewmr4_1408; 3-hydroxyacyl-CoA dehydrogenase / enoyl-CoA hydratase / 3-hydroxybutyryl-CoA epimerase / enoyl-CoA isomerase: Shewmr4_0018.
19) (S)-3-Hydroxyoctanoyl-CoA <=> 3-Oxooctanoyl-CoA. (S)-3-Hydroxyoctanoyl-CoA + NAD+ <=> 3-Oxooctanoyl-CoA + NADH + H+ (R04745, EC 1.1.1.35). Catalysed by 3-hydroxyacyl-CoA dehydrogenase / enoyl-CoA hydratase / 3-hydroxybutyryl-CoA epimerase: Shewmr4_1408; 3-hydroxyacyl-CoA dehydrogenase / enoyl-CoA hydratase / 3-hydroxybutyryl-CoA epimerase / enoyl-CoA isomerase: Shewmr4_0018.
20) 3-Oxooctanoyl-CoA <=> Hexanoyl-CoA + Acetyl-CoA. Hexanoyl-CoA + Acetyl-CoA <=> CoA + 3-Oxooctanoyl-CoA (R04747, EC 2.3.1.16). Catalysed by acetyl-CoA acyltransferase: Shewmr4_0017, Shewmr4_1407.
21) Hexanoyl-CoA => trans-Hex-2-enoyl-CoA. Hexanoyl-CoA + FAD <=> trans-Hex-2-enoyl-CoA + FADH2 (R04751, EC 1.3.99.-). Catalysed by acyl-CoA dehydrogenase: Shewmr4_2049, Shewmr4_2146.
22) trans-Hex-2-enoyl-CoA <=> (S)-Hydroxyhexanoyl-CoA. (S)-Hydroxyhexanoyl-CoA <=> trans-Hex-2-enoyl-CoA + H2O (R04749, EC 4.2.1.17). Catalysed by 3-hydroxyacyl-CoA dehydrogenase / enoyl-CoA hydratase / 3-hydroxybutyryl-CoA epimerase: Shewmr4_1408; 3-hydroxyacyl-CoA dehydrogenase / enoyl-CoA hydratase / 3-hydroxybutyryl-CoA epimerase / enoyl-CoA isomerase: Shewmr4_0018.
23) (S)-Hydroxyhexanoyl-CoA <=> 3-Oxohexanoyl-CoA. (S)-Hydroxyhexanoyl-CoA + NAD+ <=> 3-Oxohexanoyl-CoA + NADH + H+ (R04748, EC 1.1.1.35). Catalysed by 3-hydroxyacyl-CoA dehydrogenase / enoyl-CoA hydratase / 3-hydroxybutyryl-CoA epimerase: Shewmr4_1408; 3-hydroxyacyl-CoA dehydrogenase / enoyl-CoA hydratase / 3-hydroxybutyryl-CoA epimerase / enoyl-CoA isomerase: Shewmr4_0018.
24) 3-Oxohexanoyl-CoA <=> Butanoyl-CoA + Acetyl-CoA. Acetyl-CoA + Butanoyl-CoA <=> CoA + 3-Oxohexanoyl-CoA (R01177, EC 2.3.1.16, 2.3.1.9). Catalysed by acetyl-CoA C-acetyltransferase: Shewmr4_2597; acetyl-CoA acyltransferase: Shewmr4_0017, Shewmr4_1407.
25) Butanoyl-CoA <=> Crotonoyl-CoA. Butanoyl-CoA + FAD <=> FADH2 + Crotonoyl-CoA (R01175, EC 1.3.99.-). Catalysed by acyl-CoA dehydrogenase: Shewmr4_2049, Shewmr4_2146.
26) Crotonoyl-CoA <=> (S)-3-Hydroxybutanoyl-CoA. (S)-3-Hydroxybutanoyl-CoA <=> Crotonoyl-CoA + H2O (R03026, EC 4.2.1.17). Catalysed by 3-hydroxyacyl-CoA dehydrogenase / enoyl-CoA hydratase / 3-hydroxybutyryl-CoA epimerase: Shewmr4_1408; 3-hydroxyacyl-CoA dehydrogenase / enoyl-CoA hydratase / 3-hydroxybutyryl-CoA epimerase / enoyl-CoA isomerase: Shewmr4_0018.
27) (S)-3-Hydroxybutanoyl-CoA <=> Acetoacetyl-CoA. (S)-3-Hydroxybutanoyl-CoA + NAD+ <=> Acetoacetyl-CoA + NADH + H+ (R01975, EC 1.1.1.35). Catalysed by 3-hydroxyacyl-CoA dehydrogenase / enoyl-CoA hydratase / 3-hydroxybutyryl-CoA epimerase: Shewmr4_1408; 3-hydroxyacyl-CoA dehydrogenase / enoyl-CoA hydratase / 3-hydroxybutyryl-CoA epimerase / enoyl-CoA isomerase: Shewmr4_0018.
28) Acetoacetyl-CoA <=> Acetyl-CoA. 2 Acetyl-CoA <=> CoA + Acetoacetyl-CoA (R00238, EC 2.3.1.16, 2.3.1.9). Catalysed by acetyl-CoA C-acetyltransferase: Shewmr4_2597; acetyl-CoA acyltransferase: Shewmr4_0017, Shewmr4_1407.

Reaction sequence 3 (genes listed for only part of it)
1) Acetyl-CoA => Malonyl-CoA. ATP + Acetyl-CoA + HCO3- <=> ADP + Orthophosphate + Malonyl-CoA (R00742, EC 6.4.1.2). Catalysed by acetyl-CoA carboxylase biotin carboxyl carrier protein: Shewmr4_0510.
2) Malonyl-CoA => Malonyl-[acyl-carrier protein]. Malonyl-CoA + Acyl-carrier protein <=> CoA + Malonyl-[acyl-carrier protein] (R01626, EC 2.3.1.39). Catalysed by [acyl-carrier-protein] S-malonyltransferase: Shewmr4_2397.
3) From the substrate of step 1: Acetyl-CoA => Acetyl-[acyl-carrier protein]. Reaction R01624. No gene is listed for this step.
4) Acetyl-[acyl-carrier protein] + Malonyl-[acyl-carrier protein] => Acetoacetyl-[acp]. Reaction R04355 (Shewmr4_0338, Shewmr4_1422, Shewmr4_0335, Shewmr4_2394), as in step 1 of reaction sequence 1.
Alternative to steps 3-4: Acetyl-CoA + Malonyl-[acyl-carrier protein] => Acetoacetyl-[acp]. Acetyl-CoA + Malonyl-[acyl-carrier protein] <=> Acetoacetyl-[acp] + CoA + CO2 (R10707, EC 2.3.1.180). Catalysed by 3-oxoacyl-[acyl-carrier-protein] synthase III: Shewmr4_1520, Shewmr4_2398.

Further reactions
Hexadecanoic acid => Palmitoyl-CoA. ATP + Hexadecanoic acid + CoA <=> AMP + Palmitoyl-CoA + Diphosphate (R01280, EC 6.2.1.3). Catalysed by long-chain-fatty-acid---CoA ligase: Shewmr4_0078, Shewmr4_0883, Shewmr4_2177, Shewmr4_3617.
Hexadecanoyl-[acp] => 3-Oxostearoyl-[acp]. Hexadecanoyl-[acp] + Malonyl-[acyl-carrier protein] <=> 3-Oxostearoyl-[acp] + Acyl-carrier protein + CO2 (R07762, EC 2.3.1.179, 2.3.1.41). Catalysed by 3-oxoacyl-[acyl-carrier-protein] synthase I: Shewmr4_0338, Shewmr4_1422; 3-oxoacyl-[acyl-carrier-protein] synthase II: Shewmr4_0335, Shewmr4_2394.
3-Oxostearoyl-[acp] => (3R)-3-Hydroxyoctadecanoyl-[acyl-carrier protein]. 3-Oxostearoyl-[acp] + NADPH + H+ <=> (3R)-3-Hydroxyoctadecanoyl-[acyl-carrier protein] + NADP+ (R07763, EC 1.1.1.100). Catalysed by 3-oxoacyl-[acyl-carrier protein] reductase: Shewmr4_0336, Shewmr4_2396, Shewmr4_2591.
(3R)-3-Hydroxyoctadecanoyl-[acyl-carrier protein] => (2E)-Octadecenoyl-[acp]. (3R)-3-Hydroxyoctadecanoyl-[acyl-carrier protein] <=> (2E)-Octadecenoyl-[acp] + H2O (R07764, EC 2.3.1.-, 4.2.1.-). Catalysed by 3-hydroxyacyl-[acyl-carrier-protein] dehydratase: Shewmr4_2630.
Links Stearoyl-CoA and Oleoyl-CoA. Stearoyl-CoA + 2 Ferrocytochrome b5 + Oxygen + 2 H+ <=> Oleoyl-CoA + 2 Ferricytochrome b5 + 2 H2O (R02222, EC 1.14.19.1). Catalysed by stearoyl-CoA desaturase (Delta-9 desaturase): Shewmr4_0176.

Name of this pathway: Fatty acid metabolism - Shewanella sp. MR-4
KEGG pathway she01212
Class: Pathway map

Modules complete in this genome
beta-Oxidation, acyl-CoA synthesis (M00086)
Fatty acid biosynthesis, elongation (M00083)
beta-Oxidation (M00087)
